# Glycerolipid metabolism - Francisella tularensis subsp. mediasiatica FSC147
KEGG pathway ftm00561
Organism: Francisella tularensis subsp. mediasiatica FSC147 (Prokaryotes > Bacteria > other Gammaproteobacteria > Francisella)
Genes are placed on KEGG's reference pathway by orthology. The organism may not use every step.
Class: Metabolism > Lipid metabolism

Reactions
* 1-Acyl-sn-glycerol 3-phosphate => Phosphatidate. Phosphatidate + CoA <=> 1-Acyl-sn-glycerol 3-phosphate + Acyl-CoA (R02241, EC 2.3.1.51). Catalysed by 1-acyl-sn-glycerol-3-phosphate acyltransferase: FTM_0067, FTM_0068.
* Glycerol => sn-Glycerol 3-phosphate. ATP + Glycerol <=> ADP + sn-Glycerol 3-phosphate (R00847, EC 2.7.1.30). Catalysed by glycerol kinase: glpK (FTM_0192).
* Acyl phosphate + sn-Glycerol 3-phosphate => 1-Acyl-sn-glycerol 3-phosphate. Acyl phosphate + sn-Glycerol 3-phosphate <=> 1-Acyl-sn-glycerol 3-phosphate + Orthophosphate (R12241, EC 2.3.1.275). Catalysed by acyl phosphate:glycerol-3-phosphate acyltransferase: FTM_1291.
* Acyl-[acyl-carrier protein] => Acyl phosphate. Acyl-[acyl-carrier protein] + Orthophosphate <=> Acyl phosphate + Acyl-carrier protein (R12240, EC 2.3.1.274). Catalysed by phosphate acyltransferase: plsX (FTM_0651).
